lane122s000603_bin.2.s (franciscozorrilla/soil_auxo): Inorganic Ion Transport and Metabolism
Organism: an organism or community that the file does not name
32 reactions and 17 genes.
The model file names no subsystems; reactions are grouped by the subsystem or pathway that their identifiers have in BiGG, VMH, KEGG or MetaCyc, so a group may be only a fragment of its pathway.

1. Calcium / sodium antiporter (1:1)
   Calcium [cytosol] + Sodium [periplasm] <=> Calcium [periplasm] + Sodium [cytosol]

2. Chloride ion transport in via diffusion (periplasm)
   Chloride [periplasm] => Chloride [cytosol]

3. Copper transport in via permease (no H+)
   Copper [periplasm] => Copper [cytosol]

4. FMNH2-dependent monooxygenase, EC 1.14.14.5
   Reduced FMN + Isethionic acid + O2 => FMN C17H19N4O9P + Glycolaldehyde + H2O + H+ + Sulfite  (cytosol)
   Genes: NODE_101_length_10780_cov_2_125946_3 or NODE_101_length_10780_cov_2_125946_4

5. FMNH2-dependent monooxygenase (methanesulfonate), EC 1.14.14.34, 1.14.14.5
   Reduced FMN + Methanesulfonate + O2 => Formaldehyde + FMN C17H19N4O9P + H2O + H+ + Sulfite  (cytosol)
   Genes: NODE_101_length_10780_cov_2_125946_3 or NODE_101_length_10780_cov_2_125946_4

6. FMNH2-dependent monooxygenase (ethanesulfonate)
   Ethanesulfonate + Reduced FMN + O2 => Acetaldehyde + FMN C17H19N4O9P + H2O + H+ + Sulfite  (cytosol)
   Genes: NODE_101_length_10780_cov_2_125946_3 or NODE_101_length_10780_cov_2_125946_4

7. FMNH2-dependent monooxygenase (butanesulfonate), EC 1.14.14.5
   Butanesulfonate + Reduced FMN + O2 => Butanal + FMN C17H19N4O9P + H2O + H+ + Sulfite  (cytosol)
   Genes: NODE_101_length_10780_cov_2_125946_3 or NODE_101_length_10780_cov_2_125946_4

8. FMNH2-dependent monooxygenase (sulfoacetate)
   Reduced FMN + O2 + Sulfoacetate => FMN C17H19N4O9P + Glyoxylate + H2O + H+ + Sulfite  (cytosol)
   Genes: NODE_101_length_10780_cov_2_125946_3 or NODE_101_length_10780_cov_2_125946_4

9. Enterochelin transport (secretion periplasm)
   Enterochelin [periplasm] + H+ [periplasm] => Enterochelin [extracellular space] + H+ [cytosol]

10. Hydrogen sulfide oxidation
   Hydrogen sulfide + 2 O2 => 2 H+ + Sulfate  (cytosol)
   Genes: none (spontaneous)

11. Potassium transport out via proton antiport (periplasm)
   H+ [periplasm] + Potassium [cytosol] => H+ [cytosol] + Potassium [periplasm]
   Genes: NODE_283_length_4245_cov_2_696977_5 or NODE_420_length_629_cov_1_322464_1 or NODE_87_length_11503_cov_2_418432_1

12. Magnesium (+2) transport in via diffusion
   Magnesium [periplasm] => Magnesium [cytosol]
   Genes: NODE_371_length_2326_cov_1_890618_2

13. Molybdate transport via ABC system (periplasm), EC 3.6.3.29
   ATP [cytosol] + H2O [cytosol] + Molybdate [periplasm] => ADP [cytosol] + H+ [cytosol] + Molybdate [cytosol] + Phosphate [cytosol]
   Genes: NODE_181_length_6835_cov_2_691477_6 or NODE_6_length_25601_cov_2_522606_14 or (NODE_174_length_7069_cov_2_308638_4 and NODE_69_length_12538_cov_2_451007_11) or (NODE_181_length_6835_cov_2_691477_6 and NODE_181_length_6835_cov_2_691477_7) or (NODE_181_length_6835_cov_2_691477_6 and NODE_181_length_6835_cov_2_691477_7 and NODE_181_length_6835_cov_2_691477_8)

14. Ammonia reversible transport (periplasm)
   Ammonium [periplasm] <=> Ammonium [cytosol]
   Genes: none (spontaneous)

15. O2 transport via diffusion (periplasm)
   O2 [periplasm] <=> O2 [cytosol]
   Genes: none (spontaneous)

16. Phosphate transport via ABC system (uptake, periplasm), EC 3.6.3.27
   ATP [cytosol] + H2O [cytosol] + Phosphate [periplasm] => ADP [cytosol] + H+ [cytosol] + 2 Phosphate [cytosol]
   Genes: NODE_421_length_586_cov_1_011788_2 or (NODE_421_length_586_cov_1_011788_2 and NODE_78_length_11858_cov_2_591970_1)

17. Salmochelin S4 Fe III transport via ABC system periplasm
   ATP [cytosol] + H2O [cytosol] + Salmochelin-S4-Fe-III [periplasm] => ADP [cytosol] + H+ [cytosol] + Phosphate [cytosol] + Salmochelin-S4-Fe-III [cytosol]

18. Salmochelin S4 Fe III reduction Fe III unloading
   Flavin adenine dinucleotide reduced + 2 Salmochelin-S4-Fe-III => Flavin adenine dinucleotide oxidized + 2 Fe2+ + 4 H+ + 2 Salmochelin-S4  (cytosol)

19. Ferroxidase, EC 1.16.3.1
   4 Fe2+ + 4 H+ + O2 => 4 Iron (Fe3+) + 2 H2O  (cytosol)

20. Salmochelin S4 transport secretion periplasm
   H+ [periplasm] + Salmochelin-S4 [periplasm] => H+ [cytosol] + Salmochelin-S4 [extracellular space]

21. Sulfate transport via ABC system (periplasm), EC 3.6.3.25
   ATP [cytosol] + H2O [cytosol] + Sulfate [periplasm] => ADP [cytosol] + H+ [cytosol] + Phosphate [cytosol] + Sulfate [cytosol]
   Genes: NODE_6_length_25601_cov_2_522606_14 or (NODE_174_length_7069_cov_2_308638_4 and NODE_69_length_12538_cov_2_451007_11) or (NODE_181_length_6835_cov_2_691477_6 and NODE_181_length_6835_cov_2_691477_7) or (NODE_181_length_6835_cov_2_691477_6 and NODE_181_length_6835_cov_2_691477_7 and NODE_181_length_6835_cov_2_691477_8)

22. Thiosulfate transport via ABC system (periplasm), EC 3.6.3.25
   ATP [cytosol] + H2O [cytosol] + Thiosulfate [periplasm] => ADP [cytosol] + H+ [cytosol] + Phosphate [cytosol] + Thiosulfate [cytosol]
   Genes: NODE_6_length_25601_cov_2_522606_14 or (NODE_174_length_7069_cov_2_308638_4 and NODE_69_length_12538_cov_2_451007_11)

23. Zinc (Zn+2) transport out via proton antiport (periplasm)
   H+ [periplasm] + Zinc [cytosol] => H+ [cytosol] + Zinc [periplasm]
   Genes: NODE_121_length_9460_cov_2_476607_3

24. Cadmium (Cd+2) transport out via proton antiport (periplasm)
   Cadmium [cytosol] + H+ [periplasm] => Cadmium [periplasm] + H+ [cytosol]
   Genes: NODE_121_length_9460_cov_2_476607_3

25. Cadmium (+2) transport in via permease (no H+)
   Cadmium [periplasm] => Cadmium [cytosol]

26. Cobalt (Co+2) transport out via proton antiport (periplasm)
   Co2+ [cytosol] + H+ [periplasm] => Co2+ [periplasm] + H+ [cytosol]
   Genes: NODE_121_length_9460_cov_2_476607_3

27. Cobalt transport in via permease (no H+)
   Co2+ [periplasm] => Co2+ [cytosol]
   Genes: NODE_371_length_2326_cov_1_890618_2

28. Manganese (Mn+2) transport out via proton antiport (periplasm)
   H+ [periplasm] + Manganese [cytosol] => H+ [cytosol] + Manganese [periplasm]
   Genes: NODE_121_length_9460_cov_2_476607_3

29. Manganese Mn2 transport via ABC system periplasm, EC 3.6.3.35
   ATP [cytosol] + H2O [cytosol] + Manganese [periplasm] => ADP [cytosol] + H+ [cytosol] + Manganese [cytosol] + Phosphate [cytosol]
   Genes: NODE_3_length_34588_cov_2_566312_24

30. Nickle (Ni+2) transport out via proton antiport (periplasm)
   H+ [periplasm] + Nickel [cytosol] => H+ [cytosol] + Nickel [periplasm]
   Genes: NODE_121_length_9460_cov_2_476607_3

31. Nickel (+2) transport in via permease (no H+)
   Nickel [periplasm] => Nickel [cytosol]
   Genes: NODE_371_length_2326_cov_1_890618_2

32. Nickel transport via ABC system (uptake, periplasm), EC 3.6.3.24
   ATP [cytosol] + H2O [cytosol] + Nickel [periplasm] => ADP [cytosol] + H+ [cytosol] + Nickel [cytosol] + Phosphate [cytosol]
   Genes: NODE_27_length_16554_cov_2_453723_7